A KEGG organism pathway
Organism: Mesorhizobium sp. WSM4904 (Prokaryotes > Bacteria > Alphaproteobacteria > Mesorhizobium)
Genes are placed on KEGG's reference pathway by orthology. The organism may not use every step.
Only part of this genome's gene assignments is listed here.

## Reaction sequence 1 (genes listed for only part of it)
1. D-Galactose <=> alpha-D-Galactose (R10619, EC 5.1.3.3). Catalysed by aldose 1-epimerase: QAZ47_24740.
2. alpha-D-Galactose => alpha-D-Galactose 1-phosphate. Reaction R01092.
3. alpha-D-Galactose 1-phosphate + UDP-glucose <=> UDP-alpha-D-galactose + D-Glucose 1-phosphate. Reaction R00955.
4. UDP-alpha-D-galactose <=> UDP-glucose. UDP-glucose <=> UDP-alpha-D-galactose (R00291, EC 5.1.3.2). Catalysed by UDP-glucose 4-epimerase: galE (QAZ47_31650).

## Further reactions
  2-Dehydro-3-deoxy-6-phospho-D-galactonate => D-Glyceraldehyde 3-phosphate. 2-Dehydro-3-deoxy-6-phospho-D-galactonate <=> Pyruvate + D-Glyceraldehyde 3-phosphate (R01064, EC 4.1.2.21). Catalysed by 2-dehydro-3-deoxyphosphogalactonate aldolase: QAZ47_03500.
  D-Galactose => D-Galactono-1,4-lactone. D-Galactose + NAD+ <=> D-Galactono-1,4-lactone + NADH + H+ (R01094, EC 1.1.1.48). Catalysed by galactose dehydrogenase: QAZ47_03510.
  D-Galactose => D-Galactono-1,4-lactone. D-Galactose + NADP+ <=> D-Galactono-1,4-lactone + NADPH + H+ (R01097, EC 1.1.1.120, 1.1.1.48). Catalysed by galactose dehydrogenase: QAZ47_03510.
  alpha-D-Glucose <=> alpha-D-Glucose 6-phosphate. ATP + alpha-D-Glucose <=> ADP + alpha-D-Glucose 6-phosphate (R01786, EC 2.7.1.2). Catalysed by glucokinase: QAZ47_29580.
  D-Glucose 1-phosphate <=> UDP-glucose. UTP + D-Glucose 1-phosphate <=> Diphosphate + UDP-glucose (R00289, EC 2.7.7.9). Catalysed by UTP--glucose-1-phosphate uridylyltransferase: galU (QAZ47_01195), galU (QAZ47_11645).

Name of this pathway: Galactose metabolism - Mesorhizobium sp. WSM4904
KEGG pathway mews00052
Class: Metabolism > Carbohydrate metabolism

## Modules complete in this genome
  Galactonate degradation, De Ley-Doudoroff pathway, galactonate => glycerate-3P (M00552)
